A KEGG organism pathway
Organism: Methylobacter arcticus (Prokaryotes > Bacteria > other Gammaproteobacteria > Methylobacter)
Derived from the reference map by orthology, which does not show that the pathway is active here.
Only part of this genome's gene assignments is listed here.

Reactions:
Fumarate <=> (S)-Malate. (S)-Malate <=> Fumarate + H2O (R01082, EC 4.2.1.2). Catalysed by fumarate hydratase, class II: fumC (ABXJ76_04605).
Succinate <=> Succinyl-CoA. ATP + Succinate + CoA <=> ADP + Orthophosphate + Succinyl-CoA (R00405, EC 6.2.1.5). Catalysed by succinyl-CoA synthetase alpha subunit: sucD (ABXJ76_00935).
Phosphoenolpyruvate => Pyruvate. ATP + Pyruvate <=> ADP + Phosphoenolpyruvate (R00200, EC 2.7.1.40). Catalysed by pyruvate kinase: pyk (ABXJ76_17200).
Glycine => Ammonia. Glycine + Tetrahydrofolate + NAD+ <=> 5,10-Methylenetetrahydrofolate + Ammonia + CO2 + NADH + H+ (R01221, EC 1.4.1.27). Catalysed by glycine cleavage system T protein (aminomethyltransferase): gcvT (ABXJ76_03745).
Formylmethanofuran => 5-Formyl-5,6,7,8-tetrahydromethanopterin. Formylmethanofuran + 5,6,7,8-Tetrahydromethanopterin <=> Methanofuran + 5-Formyl-5,6,7,8-tetrahydromethanopterin (R03390, EC 2.3.1.101). Catalysed by formylmethanofuran--tetrahydromethanopterin N-formyltransferase: fhcD (ABXJ76_13555).
Acetate => Acetyl-CoA. ATP + Acetate + CoA <=> AMP + Diphosphate + Acetyl-CoA (R00235, EC 6.2.1.1). Catalysed by acetyl-CoA synthetase: acs (ABXJ76_03895).
D-Ribulose 5-phosphate + Formaldehyde <=> D-arabino-Hex-3-ulose 6-phosphate (R05338, EC 4.1.2.43). Catalysed by 3-hexulose-6-phosphate synthase: hxlA (ABXJ76_02520).
[Protein]-S8-aminomethyldihydrolipoyllysine + Tetrahydrofolate <=> Dihydrolipoylprotein + 5,10-Methylenetetrahydrofolate + Ammonia (R04125, EC 2.1.2.10). Catalysed by glycine cleavage system T protein (aminomethyltransferase): gcvT.

Name of this pathway: Carbon metabolism - Methylobacter arcticus
KEGG pathway maac01200
Class: Pathway map

Carbon metabolism is the most basic aspect of life. This map presents an overall view of central carbon metabolism, where the number of carbons is shown for each compound denoted by a circle, excluding a cofactor (CoA, CoM, THF, or THMPT) that is replaced by an asterisk. The map contains carbon utilization pathways of glycolysis (map00010), pentose phosphate pathway (map00030), and citrate cycle (map00020), and six known carbon fixation pathways (map00710 and map00720) as well as some pathways of methane metabolism (map00680). The six carbon fixation pathways are: (1) reductive pentose phosphate cycle (Calvin cycle) in plants and cyanobacteria that perform oxygenic photosynthesis, (2) reductive citrate cycle in photosynthetic green sulfur bacteria and some chemolithoautotrophs, (3) 3-hydroxypropionate bi-cycle in photosynthetic green nonsulfur bacteria, two variants of 4-hydroxybutyrate pathways in Crenarchaeota called (4) hydroxypropionate-hydroxybutyrate cycle and (5) dicarboxylate-hydroxybutyrate cycle, and (6) reductive acetyl-CoA pathway in methanogenic bacteria.
